Path2Models BMID000000142294: Ubiquinone and other terpenoid-quinone biosynthesis
Organism: Methanolobus psychrophilus R15
11 reactions and 10 genes.
The model assigns no subsystems; reactions are grouped by the KEGG pathway of their KEGG reaction, so a group may be only a fragment of its pathway. Arrows are two-way because the pipeline did not curate directions.

- H2O + NADP(+) + 2-Polyprenyl-6-hydroxyphenol <-> H(+) + dioxygen + 2-Polyprenylphenol + NADPH in the intracellular. 2-polyprenylphenol,NADPH:oxygen oxidoreductase (6-hydroxylating), encoded by Mpsy_1320. KEGG R08768.
- H(+) + 4-Hydroxy-3-polyprenylbenzoate <-> CO(2) + 2-Polyprenylphenol in the intracellular. 4-hydroxy-3-polyprenylbenzoate carboxy-lyase (EC 4.1.1.-), encoded by Mpsy_2102. KEGG R04985.
- H(+) + 4-hydroxy-3-octaprenylbenzoate <-> CO(2) + 2-octaprenylphenol in the intracellular. 3-octaprenyl-4-hydroxybenzoate carboxy-lyase (EC 4.1.1.-), encoded by Mpsy_2102. KEGG R04986.
- 3-(all-trans-octaprenyl)benzene-1,2-diol + H2O + NADP(+) <-> H(+) + 2-octaprenylphenol + dioxygen + NADPH in the intracellular. R04987 (EC 1.14.13.-), encoded by Mpsy_1320. KEGG R04987.
- 1,4-dihydroxy-2-naphthoate + all-trans-Octaprenyl diphosphate <-> diphosphate(3-) + CO(2) + 2-Demethylmenaquinone in the intracellular. all-trans-polyprenyl diphosphate:1,4-dihydroxy-2-naphthoate polyprenyltransferase (EC 2.5.1.74), encoded by Mpsy_0654. KEGG R05617.
- 1,4-dihydroxy-2-naphthoate + Phytyl diphosphate <-> diphosphate(3-) + CO(2) + demethylphylloquinone in the intracellular. R06858 (EC 2.5.1.-), encoded by Mpsy_0654. KEGG R06858.
- H(+) + diphosphate(3-) + 4-Hydroxy-3-polyprenylbenzoate <-> 4-hydroxybenzoate + all-trans-Polyprenyl diphosphate in the intracellular. Polyisopentenylpyrolinate:4-hydroxybenzoate nonaprenyltransferase (EC 2.5.1.-, 2.5.1.39), encoded by Mpsy_1283 or Mpsy_1441 or Mpsy_1468. KEGG R05000.
- 4-hydroxybenzoate + all-trans-Octaprenyl diphosphate <-> diphosphate(3-) + 4-hydroxy-3-octaprenylbenzoate in the intracellular. all-trans-octaprenyl-diphosphate:4-hydroxybenzoate 3-octaprenyltransferase (EC 2.5.1.-, 2.5.1.39), encoded by Mpsy_1283 or Mpsy_1441 or Mpsy_1468. KEGG R05615.
- H(+) + NADH(2-) + Menaquinone <-> NAD(+) + Menaquinol in the intracellular. NADH:menaquinone oxidoreductase (EC 1.6.5.2), encoded by Mpsy_2849. KEGG R02964.
- H(+) + NADH(2-) + Phylloquinone <-> phyllohydroquinone + NAD(+) in the intracellular. NADH:phylloquinone oxidoreductase (EC 1.6.5.2), encoded by Mpsy_2849. KEGG R03816.
- 2-oxoglutarate + L-tyrosine zwitterion <-> 3-(4-hydroxyphenyl)pyruvate + L-glutamate in the intracellular. L-tyrosine:2-oxoglutarate aminotransferase (EC 2.6.1.1, 2.6.1.5, 2.6.1.57, 2.6.1.9), encoded by Mpsy_1624 or Mpsy_2918 or Mpsy_2325. KEGG R00734.

Genes: Mpsy_1320, Mpsy_2102, Mpsy_1283, Mpsy_1441, Mpsy_1468, Mpsy_0654, Mpsy_2849, Mpsy_1624, Mpsy_2918, Mpsy_2325